# Mismatch repair - Chlamydia trachomatis L2b/Canada2
KEGG pathway ctln03430
Organism: Chlamydia trachomatis L2b/Canada2 (Prokaryotes > Bacteria > Chlamydiota > Chlamydia)
The steps and any description are KEGG's general ones. This genome's genes are matched to them by orthology.
Class: Genetic Information Processing > Replication and repair

DNA mismatch repair (MMR) is a highly conserved biological pathway that plays a key role in maintaining genomic stability. MMR corrects DNA mismatches generated during DNA replication, thereby preventing mutations from becoming permanent in dividing cells. MMR also suppresses homologous recombination and was recently shown to play a role in DNA damage signaling. Defects in MMR are associated with genome-wide instability, predisposition to certain types of cancer including HNPCC, resistance to certain chemotherapeutic agents, and abnormalities in meiosis and sterility in mammalian systems. The Escherichia coli MMR pathway has been extensively studied and is well characterized. In E. coli, the mismatch-activated MutS-MutL-ATP complex licenses MutH to incise the nearest unmethylated GATC sequence. UvrD and an exonuclease generate a gap. This gap is filled by pol III and DNA ligase. The GATC sites are then methylated by Dam. Several human MMR proteins have been identified based on their homology to E. coli MMR proteins. These include human homologs of MutS and MutL. Although E. coli MutS and MutL proteins are homodimers, human MutS and MutL homologs are heterodimers. The role of hemimethylated dGATC sites as a signal for strand discrimination is not conserved from E. coli to human. Human MMR is presumed to be nick-directed in vivo, and is thought to discriminate daughter and template strands using a strand-specific nick.

## Genes
- L2BCAN2_00839: DNA mismatch repair protein MutS [K03555]
- L2BCAN2_00603: DNA mismatch repair protein [K03572]
- L2BCAN2_00639: DNA-dependent helicase II [K03657; EC 5.6.2.4]
- L2BCAN2_00339: exodeoxyribonuclease VII large subunit [K03601; EC 3.1.11.6]
- L2BCAN2_00340: exodeoxyribonuclease VII small subunit [K03602; EC 3.1.11.6]
- L2BCAN2_00467: ssDNA exonuclease RecJ [K07462; EC 3.1.-.-]
- L2BCAN2_00046: single-stranded DNA-binding protein [K03111]
- L2BCAN2_00573: DNA polymerase III subunit alpha [K02337; EC 2.7.7.7]
- L2BCAN2_00078: DNA polymerase III subunit beta [K02338; EC 2.7.7.7]
- L2BCAN2_00345: DNA polymerase III subunits gamma and tau [K02343; EC 2.7.7.7]
- L2BCAN2_00189: DNA polymerase III subunit delta' [K02343; EC 2.7.7.7]
- L2BCAN2_00049: hypothetical protein [K02340; EC 2.7.7.7]
- L2BCAN2_00267: DNA polymerase III subunit epsilon [K02342; EC 2.7.7.7]
- L2BCAN2_00563: DNA polymerase III subunit epsilon [K02342; EC 2.7.7.7]
- L2BCAN2_00150: NAD-dependent DNA ligase LigA [K01972; EC 6.5.1.2]
